Reactions with no subsystem in an organism or community that the file does not name (part 8 of 14)
Subsystem of gmx (ericamanga/SoybeanSeedModel), a genome-scale metabolic model of an organism or community that the file does not name. It holds 2619 reactions and 6079 genes.

1303. CYCLOARTENOL-SYNTHASE-RXN
   (3S)-2,3-epoxy-2,3-dihydrosqualene <=> cycloartenol  (cytosol)
   Genes: GLYMA.01G001500 or GLYMA.15G223600 or GLYMA.01G001300

1304. lupeol synthase
   (3S)-2,3-epoxy-2,3-dihydrosqualene <=> lupeol  (cytosol)
   Genes: GLYMA.08G027000 or GLYMA.20G192700

1305. lupeol 28-monooxygenase
   H+ + NADPH + oxygen + lupeol => NADP+ + H2O + betulin  (cytosol)
   Genes: GLYMA.05G170400 or GLYMA.05G166900 or GLYMA.08G026900 or GLYMA.08G243600 or GLYMA.05G220500 or GLYMA.08G128600

1306. betulin dehydrogenase
   H+ + NADPH + oxygen + betulin => NADP+ + 2 H2O + betulinic aldehyde  (cytosol)
   Genes: GLYMA.05G170400 or GLYMA.05G166900 or GLYMA.08G026900 or GLYMA.08G243600 or GLYMA.05G220500 or GLYMA.08G128600

1307. betulinic aldehyde 28-monooxygenase
   H+ + NADPH + oxygen + betulinic aldehyde => NADP+ + H2O + betulinate  (cytosol)
   Genes: GLYMA.05G170400 or GLYMA.05G166900 or GLYMA.08G026900 or GLYMA.08G243600 or GLYMA.05G220500 or GLYMA.08G128600

1308. lupeol 28-oxidase
   3 H+ + 3 NADPH + 3 oxygen + lupeol => 3 NADP+ + 4 H2O + betulinate  (cytosol)
   Genes: GLYMA.08G026900 or GLYMA.08G243600 or GLYMA.05G220500 or GLYMA.08G128600

1309. RXN-7570
   (3S)-2,3-epoxy-2,3-dihydrosqualene <=> beta;-amyrin  (cytosol)
   Genes: GLYMA.07G001300 or GLYMA.15G101800 or GLYMA.08G225800 or GLYMA.03G121500 or GLYMA.03G121300 or GLYMA.15G065600 or GLYMA.03G121600 or GLYMA.09G109500

1310. RXN-12680
   2 H+ + 2 NADPH + 2 oxygen + beta;-amyrin => 2 NADP+ + 3 H2O + 11-oxo-beta;-amyrin  (cytosol)
   Genes: GLYMA.01G199800

1311. 11-oxo-beta;-amyrin 30-monooxygenase
   H+ + NADPH + oxygen + 11-oxo-beta;-amyrin => NADP+ + H2O + 30-hydroxy-11-oxo-beta;-amyrin  (cytosol)
   Genes: GLYMA.13G261700 or GLYMA.15G243300 or GLYMA.13G261800 or GLYMA.15G244300 or GLYMA.15G243400 or GLYMA.13G262000 or GLYMA.15G245100 or GLYMA.06G227400 or GLYMA.03G226800 or GLYMA.08G238100 or GLYMA.06G227300 or GLYMA.06G238500 or GLYMA.13G277100 or GLYMA.13G262100 or GLYMA.15G245000 or GLYMA.15G245300 or GLYMA.15G244200 or GLYMA.15G243200 or GLYMA.09G102200

1312. 30-hydroxy-11-oxo-beta;-amyrin dehydrogenase
   H+ + NADPH + oxygen + 30-hydroxy-11-oxo-beta;-amyrin => NADP+ + 2 H2O + glycyrrhetaldehyde  (cytosol)
   Genes: GLYMA.13G261700 or GLYMA.15G243300 or GLYMA.13G261800 or GLYMA.15G244300 or GLYMA.15G243400 or GLYMA.13G262000 or GLYMA.15G245100 or GLYMA.06G227400 or GLYMA.03G226800 or GLYMA.08G238100 or GLYMA.06G227300 or GLYMA.06G238500 or GLYMA.13G277100 or GLYMA.13G262100 or GLYMA.15G245000 or GLYMA.15G245300 or GLYMA.15G244200 or GLYMA.15G243200 or GLYMA.09G102200

1313. glycyrrhetaldehyde 30-monooxygenase
   NADPH + oxygen + glycyrrhetaldehyde => NADP+ + H2O + glycyrrhetinate  (cytosol)
   Genes: GLYMA.13G261700 or GLYMA.15G243300 or GLYMA.13G261800 or GLYMA.15G244300 or GLYMA.15G243400 or GLYMA.13G262000 or GLYMA.15G245100 or GLYMA.06G227400 or GLYMA.03G226800 or GLYMA.08G238100 or GLYMA.06G227300 or GLYMA.06G238500 or GLYMA.13G277100 or GLYMA.13G262100 or GLYMA.15G245000 or GLYMA.15G245300 or GLYMA.15G244200 or GLYMA.15G243200 or GLYMA.09G102200

1314. 11-oxo-beta;-amyrin 30-oxidase
   2 H+ + 3 NADPH + 3 oxygen + 11-oxo-beta;-amyrin => 3 NADP+ + 4 H2O + glycyrrhetinate  (cytosol)
   Genes: GLYMA.13G261700 or GLYMA.15G243300 or GLYMA.13G261800 or GLYMA.15G244300 or GLYMA.15G243400 or GLYMA.13G262000 or GLYMA.15G245100 or GLYMA.06G227400 or GLYMA.03G226800 or GLYMA.08G238100 or GLYMA.06G227300 or GLYMA.06G238500 or GLYMA.13G277100 or GLYMA.13G262100 or GLYMA.15G245000 or GLYMA.15G245300 or GLYMA.15G244200 or GLYMA.15G243200 or GLYMA.09G102200

1315. beta;-amyrin monooxygenase
   H+ + NADPH + oxygen + beta;-amyrin => NADP+ + H2O + 11alpha;-hydroxy-beta;-amyrin  (cytosol)
   Genes: GLYMA.01G199800

1316. 11alpha;-hydroxy-beta;-amyrin dehydrogenase
   H+ + NADPH + oxygen + 11alpha;-hydroxy-beta;-amyrin => NADP+ + 2 H2O + 11-oxo-beta;-amyrin  (cytosol)
   Genes: GLYMA.01G199800

1317. beta;-amyrin 28-monooxygenase
   H+ + NADPH + oxygen + beta;-amyrin => NADP+ + H2O + erythrodiol  (cytosol)
   Genes: GLYMA.05G170400 or GLYMA.08G125000 or GLYMA.08G125100 or GLYMA.05G166900 or GLYMA.08G026900 or GLYMA.08G243600 or GLYMA.05G220500 or GLYMA.08G128600 or GLYMA.18G265600

1318. erythrodiol dehydrogenase
   H+ + NADPH + oxygen + erythrodiol => NADP+ + 2 H2O + oleanolic aldehyde  (cytosol)
   Genes: GLYMA.05G170400 or GLYMA.08G125000 or GLYMA.08G125100 or GLYMA.05G166900 or GLYMA.08G026900 or GLYMA.08G243600 or GLYMA.05G220500 or GLYMA.08G128600 or GLYMA.18G265600

1319. oleanolic aldehyde 28-monooxygenase
   NADPH + oxygen + oleanolic aldehyde => NADP+ + H2O + oleanolate  (cytosol)
   Genes: GLYMA.05G170400 or GLYMA.08G125000 or GLYMA.08G125100 or GLYMA.05G166900 or GLYMA.08G026900 or GLYMA.08G243600 or GLYMA.05G220500 or GLYMA.08G128600 or GLYMA.18G265600

1320. beta;-amyrin 28-oxidase
   2 H+ + 3 NADPH + 3 oxygen + beta;-amyrin => 3 NADP+ + 4 H2O + oleanolate  (cytosol)
   Genes: GLYMA.05G170400 or GLYMA.08G125000 or GLYMA.08G125100 or GLYMA.05G166900 or GLYMA.08G026900 or GLYMA.08G243600 or GLYMA.05G220500 or GLYMA.08G128600 or GLYMA.18G265600

1321. RXN-8083
   H+ + NADPH + oxygen + beta;-amyrin => NADP+ + H2O + sophoradiol  (cytosol)

1322. RXN66_281_NADP_c
   NADP+ + diphosphate + squalene => H+ + NADPH + presqualene diphosphate  (cytosol)
   Genes: GLYMA.05G113900 or GLYMA.11G112000 or GLYMA.12G038200

1323. RXN-13162
   H+ + NADH + 2 (2E,6E)-farnesyl diphosphate => NAD + 2 diphosphate + squalene  (cytosol)
   Genes: GLYMA.05G113900 or GLYMA.11G112000 or GLYMA.12G038200

1324. RXN-8416
   (2E,6E)-farnesyl diphosphate => diphosphate + alpha;-copaene  (cytosol)
   Genes: GLYMA.12G138800

1325. RXN-8422
   (2E,6E)-farnesyl diphosphate => diphosphate + (E)-beta;-farnesene  (cytosol)
   Genes: GLYMA.12G179500

1326. RXN-8553
   (2E,6E)-farnesyl diphosphate => diphosphate + (E,E)-germacrene B  (cytosol)

1327. RXN-8561
   (2E,6E)-farnesyl diphosphate => diphosphate + germacrene C  (cytosol)

1328. RXN-8562
   (2E,6E)-farnesyl diphosphate => diphosphate + (-)-germacrene D  (cytosol)
   Genes: GLYMA.12G216200 or GLYMA.13G285100 or GLYMA.U032900 or GLYMA.13G285200 or GLYMA.12G138600 or GLYMA.12G140600 or GLYMA.12G138100 or GLYMA.13G099100

1329. RXN-8574
   (2E,6E)-farnesyl diphosphate => diphosphate + (E,E)-alpha;-farnesene  (cytosol)
   Genes: GLYMA.13G183600 or GLYMA.07G192800 or GLYMA.06G291800 or GLYMA.13G321100 or GLYMA.12G179500

1330. RXN-8616
   H2O + (2E,6E)-farnesyl diphosphate => diphosphate + (3S,6E)-nerolidol  (cytosol)
   Genes: GLYMA.08G061600 or GLYMA.07G187700 or GLYMA.07G187600 or GLYMA.13G250400

1331. RXN-11911
   H+ + NADPH + oxygen + (3S,6E)-nerolidol => NADP+ + 2 H2O + (3E)-4,8-dimethylnona-1,3,7-triene + but-1-en-3-one  (cytosol)

1332. RXN-8648
   H2O + (2E,6E)-farnesyl diphosphate => diphosphate + (1E,4S,5E,7R)-germacra-1(10),5-dien-11-ol  (cytosol)
   Genes: GLYMA.13G099100 or GLYMA.12G140600 or GLYMA.12G138600 or GLYMA.12G138100 or GLYMA.13G285200

1333. RXN-8931
   (2E,6E)-farnesyl diphosphate => diphosphate + (Z,E)-alpha;-farnesene  (cytosol)
   Genes: GLYMA.12G179500

1334. RXN-8939
   (2E,6E)-farnesyl diphosphate => diphosphate + (+)-germacrene D  (cytosol)

1335. RXN-8992
   (2E,6E)-farnesyl diphosphate + 5 DELTA3-ISOPENTENYL-PP_c => 5 diphosphate + all-trans-octaprenyl diphosphate  (cytosol)
   Genes: GLYMA.13G262200 or GLYMA.15G243100

1336. TRANS-HEXAPRENYLTRANSTRANSFERASE-RXN
   (2E,6E)-farnesyl diphosphate + 4 DELTA3-ISOPENTENYL-PP_c => 4 diphosphate + all-trans-heptaprenyl diphosphate  (cytosol)
   Genes: GLYMA.02G226200 or GLYMA.14G193000 or GLYMA.14G193100 or GLYMA.13G262200 or GLYMA.15G243100

1337. TRANS-PENTAPRENYLTRANSFERASE-RXN
   (2E,6E)-farnesyl diphosphate + 3 DELTA3-ISOPENTENYL-PP_c => 3 diphosphate + all-trans-hexaprenyl diphosphate  (cytosol)
   Genes: GLYMA.13G262200 or GLYMA.15G243100

1338. RXN_12263_c
   2 (2E,6E)-farnesyl diphosphate => presqualene diphosphate + diphosphate  (cytosol)
   Genes: GLYMA.11G112000 or GLYMA.12G038200 or GLYMA.05G113900 or GLYMA.11G112000 or GLYMA.12G038200

1339. RXN-12195
   H2O + CTP => H+ + phosphate + CDP  (cytosol)
   Genes: GLYMA.01G158800

1340. RXN-12200
   2 H2O + CTP => 2 H+ + 2 phosphate + CMP  (cytosol)

1341. RXN-7683
   CTP + phytol => H+ + CDP + phytyl monophosphate  (cytosol)
   Genes: GLYMA.10G200500 or GLYMA.20G190100

1342. RXN0-383
   H2O + CTP => H+ + diphosphate + CMP  (cytosol)
   Genes: GLYMA.06G197800 or GLYMA.05G023900 or GLYMA.05G101400 or GLYMA.03G089400 or GLYMA.U013500

1343. RXNQT-4386
   H+ + CTP + dipalmitoyl phosphatidate => diphosphate + CDP-1,2-dipalmitoylglycerol  (cytosol)
   Genes: GLYMA.11G161400 or GLYMA.18G055100

1344. RXNQT-4387
   H+ + CTP + 1-18:1-2-18:1-phosphatidate => diphosphate + CDP-1-18:1(9Z)-2-18:1(9Z)-glycerol  (cytosol)
   Genes: GLYMA.11G161400 or GLYMA.18G055100

1345. GLUTAMIN-RXN
   H2O + L-glutamine => L-glutamate + ammonium  (cytosol)
   Genes: GLYMA.13G328600 or GLYMA.15G045100 or GLYMA.03G128300 or GLYMA.19G130800 or GLYMA.16G089200 or GLYMA.20G025400 or GLYMA.09G131000 or GLYMA.20G057200 or GLYMA.04G171000 or GLYMA.01G116100 or GLYMA.01G112800 or GLYMA.05G188500 or GLYMA.13G225000 or GLYMA.11G171400 or GLYMA.06G150000 or GLYMA.15G087200 or GLYMA.03G060100 or GLYMA.11G240200 or GLYMA.04G216000 or GLYMA.20G148800 or GLYMA.18G017200 or GLYMA.11G170300 or GLYMA.18G061100 or GLYMA.14G195000 or GLYMA.02G228100

1346. GMP-SYN-GLUT-RXN
   H2O + ATP + L-glutamine + XMP => 2 H+ + L-glutamate + diphosphate + GMP + AMP  (cytosol)
   Genes: GLYMA.08G015000 or GLYMA.05G208400

1347. GUANYL-KIN-RXN
   ATP + GMP => ADP + GDP  (cytosol)
   Genes: GLYMA.08G237000 or GLYMA.19G141200 or GLYMA.10G100800 or GLYMA.13G210400 or GLYMA.03G138200 or GLYMA.02G182400 or GLYMA.15G102400

1348. GMP 5'-nucleotidase
   H2O + GMP => phosphate + guanosine  (cytosol)
   Genes: GLYMA.17G250700 or GLYMA.06G031900

1349. GUANOSINE-DEAMINASE-RXN
   H+ + H2O + guanosine => ammonium + xanthosine  (cytosol)

1350. RXN-7596
   S-adenosyl-L-methionine + xanthosine => H+ + S-adenosyl-L-homocysteine + 7-methylxanthosine  (cytosol)
   Genes: GLYMA.09G254200 or GLYMA.09G253900 or GLYMA.04G010900 or GLYMA.18G238900 or GLYMA.03G042300 or GLYMA.18G239100 or GLYMA.18G239000 or GLYMA.09G254000

1351. RXN0-363
   H2O + xanthosine => D-ribofuranose + xanthine  (cytosol)
   Genes: GLYMA.03G193800 or GLYMA.19G193700 or GLYMA.04G126900

1352. xanthosine phosphorylase
   phosphate + xanthosine => alpha;-D-ribose-1-phosphate + xanthine  (cytosol)

1353. GUANOSINEKIN-RXN
   ATP + guanosine => H+ + ADP + GMP  (cytosol)

1354. guanosine hydrolase
   H2O + guanosine => D-ribofuranose + guanine  (cytosol)

1355. GUANINE-DEAMINASE-RXN
   H+ + H2O + guanine => ammonium + xanthine  (cytosol)
   Genes: GLYMA.08G151200 or GLYMA.04G156500 or GLYMA.17G042400 or GLYMA.13G117500 or GLYMA.09G080100 or GLYMA.15G186100 or GLYMA.10G160200 or GLYMA.20G228200

1356. GUANPRIBOSYLTRAN-RXN
   5-phospho-alpha;-D-ribose 1-diphosphate + guanine => diphosphate + GMP  (cytosol)
   Genes: GLYMA.10G220400 or GLYMA.20G171100

1357. guanosine phosphorylase
   phosphate + guanosine => alpha;-D-ribose-1-phosphate + guanine  (cytosol)

1358. NAD-SYNTH-GLN-RXN
   H2O + ATP + L-glutamine + nicotinate adenine dinucleotide => NAD + H+ + L-glutamate + diphosphate + AMP  (cytosol)
   Genes: GLYMA.05G219500 or GLYMA.08G025800

1359. MERCAPYSTRANS-RXN
   hydrogen cyanide + 3-mercaptopyruvate => H+ + pyruvate + thiocyanate  (cytosol)
   Genes: GLYMA.08G167100 or GLYMA.15G260300

1360. THIOSULFATE-SULFURTRANSFERASE-RXN
   hydrogen cyanide + thiosulfate => 2 H+ + Sulfite + thiocyanate  (cytosol)
   Genes: GLYMA.02G047000 or GLYMA.11G082300 or GLYMA.16G126500 or GLYMA.01G161500 or GLYMA.08G167100 or GLYMA.15G260300

1361. UREASE-RXN
   2 H+ + H2O + urea => CO2 + 2 ammonium  (cytosol)
   Genes: GLYMA.08G103000 or GLYMA.11G248700 or GLYMA.05G146000

1362. AGMATINE-DEIMINASE-RXN
   H2O + agmatine => ammonium + N-carbamoylputrescine  (cytosol)
   Genes: GLYMA.17G083400

1363. N-CARBAMOYLPUTRESCINE-AMIDASE-RXN
   2 H+ + H2O + N-carbamoylputrescine => CO2 + ammonium + putrescine  (cytosol)
   Genes: GLYMA.12G185700 or GLYMA.08G074800 or GLYMA.13G315800

1364. ARGININE--TRNA-LIGASE-RXN
   H+ + ATP + L-arginine + tRNAarg => diphosphate + AMP + L-arginyl-tRNAarg  (cytosol)
   Genes: GLYMA.10G102900 or GLYMA.01G006400 or GLYMA.01G006100 or GLYMA.07G125400 or GLYMA.10G102800

1365. pARG_biomass
   L-arginyl-tRNAarg + Protein-polymerisation-cost_c + Protein-processing-cost_c + Protein-tranlocation-cost_c => tRNAarg  (cytosol)

1366. RXN-13564
   2 H+ + 2 NADPH + 2 oxygen + 2 L-arginine => 2 NADP+ + 2 H2O + 2 Nomega;-hydroxy-L-arginine  (cytosol)
   Genes: GLYMA.19G133900 or GLYMA.11G101800 or GLYMA.03G132000 or GLYMA.09G224600 or GLYMA.12G012400

1367. RXN-13565
   NADPH + 2 oxygen + 2 Nomega;-hydroxy-L-arginine => H+ + NADP+ + 2 H2O + 2 L-citrulline + 2 nitric oxide  (cytosol)
   Genes: GLYMA.19G133900 or GLYMA.11G101800 or GLYMA.03G132000 or GLYMA.09G224600 or GLYMA.12G012400

1368. TRYPTOPHAN--TRNA-LIGASE-RXN
   H+ + ATP + L-Tryptophan + TRP-tRNAs_c => diphosphate + AMP + L-tryptophanyl-tRNAtrp  (cytosol)
   Genes: GLYMA.03G108900 or GLYMA.04G086500 or GLYMA.13G008200 or GLYMA.06G088000

1369. pTRP_biomass
   Protein-polymerisation-cost_c + Protein-processing-cost_c + Protein-tranlocation-cost_c + L-tryptophanyl-tRNAtrp => TRP-tRNAs_c  (cytosol)

1370. TRYPTOPHAN-AMINOTRANSFERASE-RXN
   2-oxoglutarate + L-Tryptophan => L-glutamate + indole-3-pyruvate  (cytosol)
   Genes: GLYMA.17G086500 or GLYMA.02G037600 or GLYMA.06G179000 or GLYMA.05G040400 or GLYMA.04G186700 or GLYMA.01G027400

1371. RXNQT-4366
   H2O + 1-O-methylsalicylate => H+ + salicylate + methanol  (cytosol)
   Genes: GLYMA.02G063300 or GLYMA.02G063400 or GLYMA.02G063500 or GLYMA.16G145200 or GLYMA.02G062900 or GLYMA.02G063100 or GLYMA.16G145100 or GLYMA.02G063000 or GLYMA.02G063200

1372. 1.2.7.1-Pyruvic-ferredoxin-oxidoredutase
   NAD+ + coenzyme A + 2-OXOBUTANOATE_m => NADH + CO2 + propanoyl-CoA  (mitochondrion)

1373. 1_5_1_20_RXN_c
   H+ + NADH + METHYLENE-THF_c => NAD + 5-METHYL-THF_c  (cytosol)
   Genes: GLYMA.06G325300 or GLYMA.04G256100

1374. 1.5.1.25-RXN
   NADP+ + thiomorpholine-3-carboxylate => 2 H+ + NADPH + 3,4-dehydrothiomorpholine-3-carboxylate  (cytosol)
   Genes: GLYMA.20G163100 or GLYMA.10G230300

1375. 1.5.1.25-RXN
   NAD + thiomorpholine-3-carboxylate => 2 H+ + NADH + 3,4-dehydrothiomorpholine-3-carboxylate  (cytosol)
   Genes: GLYMA.20G163100 or GLYMA.10G230300

1376. 1.8.3.5-RXN
   oxygen + H2O + S-prenyl-L-cysteine => hydrogen peroxide + L-cysteine + 3-methyl-2-butenal  (cytosol)
   Genes: GLYMA.06G155700

1377. 12-ALPHA-L-FUCOSIDASE-RXN
   H2O + methyl-2-alpha;-L-fucopyranosyl-beta;-D-galactoside => methyl-beta;-D-galactoside + L-fucopyranose  (cytosol)
   Genes: GLYMA.10G260800 or GLYMA.20G130400 or GLYMA.01G243600 or GLYMA.10G260900 or GLYMA.04G112000

1378. FUCOKINASE-RXN
   L-fucopyranose + ATP => H+ + ADP + beta;-L-fucose 1-phosphate  (cytosol)
   Genes: GLYMA.19G257700 or GLYMA.03G259000

1379. RXN-14813
   aldehydo-L-fucose <=> L-fucopyranose  (cytosol)

1380. 2-CARBOXY-D-ARABINITOL-1-PHOSPHATASE-RXN
   H2O + 2-carboxy-D-arabinitol 1-phosphate => 2-carboxy-D-arabinitol + phosphate  (cytosol)
   Genes: GLYMA.12G085900 or GLYMA.11G188800 or GLYMA.15G073900 or GLYMA.13G239400

1381. 2-HYDROXYBIPHENYL-3-MONOOXYGENASE-RXN
   H+ + NADH + oxygen + 2-hydroxybiphenyl => NAD + H2O + biphenyl-2, 3-diol  (cytosol)
   Genes: GLYMA.11G248400 or GLYMA.18G008800

1382. 2_KETO_ADIPATE_DEHYDROG_RXN_m
   NAD+ + coenzyme A + 2K-ADIPATE_m => NADH + CO2 + GLUTARYL-COA_m  (mitochondrion)

1383. GLUTARYL_COA_DEHYDROG_RXN_m
   H+ + GLUTARYL-COA_m + FAD => FADH2 + GLUTACONYL-COA_m  (mitochondrion)

1384. 2-OCTAPRENYLPHENOL-HYDROX-RXN
   H+ + NADPH + oxygen + 2-octaprenylphenol => NADP+ + H2O + 3-(all-trans-octaprenyl)benzene-1,2-diol  (cytosol)
   Genes: GLYMA.08G345200

1385. inositol-polyphosphate multikinase
   ATP + D-myo-inositol (1,4,5)-trisphosphate => H+ + ADP + D-myo-inositol (1,4,5,6)-tetrakisphosphate  (cytosol)
   Genes: GLYMA.12G240900

1386. inositol-polyphosphate multikinase
   ATP + D-myo-inositol (1,4,5,6)-tetrakisphosphate => H+ + ADP + D-myo-inositol 1,3,4,5,6-pentakisphosphate  (cytosol)
   Genes: GLYMA.12G240900

1387. RXN-7182
   ATP + D-myo-inositol (1,4,5,6)-tetrakisphosphate => H+ + ADP + D-myo-inositol (1,2,4,5,6)-pentakisphosphate  (cytosol)
   Genes: GLYMA.04G030000 or GLYMA.14G072200 or GLYMA.06G030100

1388. 23-DIMETHYLMALATE-LYASE-RXN
   (2R,3S)-2,3-dimethylmalate => pyruvate + propanoate  (cytosol)
   Genes: GLYMA.18G299700 or GLYMA.08G362200

1389. PROPIONATE--COA-LIGASE-RXN
   coenzyme A + ATP + propanoate => diphosphate + AMP + propanoyl-CoA  (cytosol)

1390. acrylyl-CoA reductase (NADH)
   NAD + propanoyl-CoA => H+ + NADH + acryloyl-CoA  (cytosol)
   Genes: GLYMA.06G270300 or GLYMA.10G187300 or GLYMA.20G203200 or GLYMA.12G134400

1391. 3-HYDROXYBENZOATE-6-MONOOXYGENASE-RXN
   H+ + NADH + oxygen + 3-hydroxybenzoate => NAD + H2O + gentisate  (cytosol)
   Genes: GLYMA.14G127300 or GLYMA.10G282300

1392. 3-HYDROXYPROPIONATE-DEHYDROGENASE-RXN
   NAD + 3-HYDROXY-PROPIONATE_c => H+ + NADH + malonate semialdehyde  (cytosol)

1393. 3-OXOACYL-ACP-REDUCT-RXN
   NADP+ + a (3R)-3-hydroxyacyl-[acyl-carrier protein] => H+ + NADPH + a 3-oxoacyl-[acp]  (cytosol)
   Genes: GLYMA.18G009200 or GLYMA.03G006500 or GLYMA.09G143100 or GLYMA.08G102100 or GLYMA.11G248000 or GLYMA.02G159200 or GLYMA.02G157200

1394. 3-OXOADIPATE-ENOL-LACTONASE-RXN
   H2O + 3-oxoadipate enol lactone => H+ + 3-oxoadipate  (cytosol)
   Genes: GLYMA.06G083100

1395. 3-OXOLAURATE-DECARBOXYLASE-RXN
   H+ + 3-oxo-dodecanoate => CO2 + 2-undecanone  (cytosol)
   Genes: GLYMA.07G117900 or GLYMA.07G118000 or GLYMA.11G059500 or GLYMA.01G182700 or GLYMA.11G059400 or GLYMA.01G181300

1396. 3.1.1.78-RXN
   H2O + polyneuridine aldehyde => CO2 + 16-epivellosimine + methanol  (cytosol)
   Genes: GLYMA.05G083600 or GLYMA.02G063600

1397. RXN-8225
   16-epivellosimine <=> vellosimine  (cytosol)

1398. 3.1.2.14-RXN
   H2O + an oleoyl-[acp] => H+ + a holo-[acyl-carrier protein] + oleate  (cytosol)
   Genes: GLYMA.08G349200 or GLYMA.17G120400 or GLYMA.06G168000 or GLYMA.05G012300 or GLYMA.04G151600 or GLYMA.06G168100 or GLYMA.06G211300 or GLYMA.04G197400 or GLYMA.20G122900 or GLYMA.04G197500 or GLYMA.10G268200 or GLYMA.18G167300

1399. oleate omega;-hydroxylase
   H+ + NADPH + oxygen + oleate => NADP+ + H2O + 18-hydroxyoleate  (cytosol)
   Genes: GLYMA.14G192500 or GLYMA.11G175900 or GLYMA.03G008100 or GLYMA.07G069500 or GLYMA.03G129200 or GLYMA.11G212000 or GLYMA.10G068500 or GLYMA.11G185700 or GLYMA.03G193500 or GLYMA.12G087200

1400. RXN-2121
   NADP+ + 18-hydroxyoleate => H+ + NADPH + 18-oxo-oleate  (cytosol)
   Genes: GLYMA.U040400 or GLYMA.17G132100 or GLYMA.11G026800 or GLYMA.07G009900 or GLYMA.01G048900 or GLYMA.01G048800 or GLYMA.05G050100 or GLYMA.10G239800 or GLYMA.20G154800 or GLYMA.08G193100 or GLYMA.U040500 or GLYMA.13G350300 or GLYMA.02G108400 or GLYMA.15G024200

1401. RXN-2122
   NADP+ + H2O + 18-oxo-oleate => 2 H+ + NADPH + alpha;,omega;-9Z-octadecenedioate  (cytosol)

1402. RXN-9644
   coenzyme A + ATP + oleate => diphosphate + AMP + oleoyl-CoA  (cytosol)
   Genes: GLYMA.11G017900 or GLYMA.01G225200 or GLYMA.05G216600 or GLYMA.10G010800 or GLYMA.13G010100 or GLYMA.12G146300 or GLYMA.03G221400 or GLYMA.11G122500 or GLYMA.20G060100 or GLYMA.19G059400 or GLYMA.14G149700 or GLYMA.13G079900 or GLYMA.07G161900 or GLYMA.07G116200 or GLYMA.12G047400 or GLYMA.03G092900 or GLYMA.08G022400 or GLYMA.06G112900 or GLYMA.20G143900 or GLYMA.20G060300 or GLYMA.19G218300 or GLYMA.15G220900 or GLYMA.20G007900 or GLYMA.05G087900 or GLYMA.02G010300 or GLYMA.10G249700 or GLYMA.10G092900

1403. 3.1.2.21-RXN
   H2O + a dodecanoyl-[acp] => H+ + a holo-[acyl-carrier protein] + laurate  (cytosol)

1404. laurate hydroxylase
   H+ + NADPH + oxygen + laurate => NADP+ + H2O + omega;-hydroxylaurate  (cytosol)
   Genes: GLYMA.12G160400

1405. RXN-11336
   H+ + NADH + oxygen + laurate => NAD + H2O + omega;-hydroxylaurate  (cytosol)

1406. RXN-11340
   H+ + NADPH + oxygen + laurate => NADP+ + H2O + omega;-1 laurate  (cytosol)
   Genes: GLYMA.03G189900 or GLYMA.10G296400

1407. 3.1.3.56-RXN
   H2O + D-myo-inositol (1,4,5)-trisphosphate => phosphate + D-myo-inositol (1,4)-bisphosphate  (cytosol)
   Genes: GLYMA.17G000600 or GLYMA.07G273800 or GLYMA.14G148400 or GLYMA.16G161500 or GLYMA.07G107000 or GLYMA.20G033400 or GLYMA.11G007800 or GLYMA.01G200500 or GLYMA.13G132700 or GLYMA.17G178700 or GLYMA.02G078700 or GLYMA.11G041600 or GLYMA.17G247600 or GLYMA.03G081200 or GLYMA.09G285200 or GLYMA.08G093200 or GLYMA.10G221000 or GLYMA.20G170500 or GLYMA.05G070400 or GLYMA.09G074600 or GLYMA.01G235300 or GLYMA.15G253900 or GLYMA.14G077900 or GLYMA.20G148600 or GLYMA.20G000800 or GLYMA.05G180400 or GLYMA.17G153000

1408. 3.1.3.57-RXN
   H2O + D-myo-inositol (1,4)-bisphosphate => phosphate + 1D-myo-inositol 4-monophosphate  (cytosol)
   Genes: GLYMA.05G132200 or GLYMA.08G086800 or GLYMA.13G247100

1409. RXN-10952
   H2O + 1D-myo-inositol 4-monophosphate => phosphate + myo-inositol  (cytosol)

1410. 3.1.3.76-RXN
   H2O + (9S,10S)-10-hydroxy-9-(phosphonooxy) octadecanoate => phosphate + (9S,10S)-9,10-dihydroxyoctadecanoate  (cytosol)
   Genes: GLYMA.12G071800 or GLYMA.15G011400 or GLYMA.13G362400 or GLYMA.U020700 or GLYMA.02G056400

1411. 3.5.1.26-RXN
   H2O + N4-(beta;-N-acetyl-D-glucosaminyl)-L-asparagine => H+ + N-acetyl-beta;-glucosaminylamine + L-aspartate  (cytosol)
   Genes: GLYMA.14G148200 or GLYMA.06G317300

1412. 3.5.1.86-RXN
   H2O + (R)-mandelamide => (R)-mandelate + ammonium  (cytosol)
   Genes: GLYMA.08G106100

1413. 3.6.1.17-RXN
   H2O + P1,P4-bis(5'-guanosyl) tetraphosphate => 2 H+ + GTP + GMP  (cytosol)
   Genes: GLYMA.09G117600 or GLYMA.10G195900 or GLYMA.20G194200 or GLYMA.07G165000

1414. 3.7.1.8-RXN
   H2O + 2,6-dioxo-6-phenylhexa-3-enoate => H+ + benzoate + 2-oxopent-4-enoate  (cytosol)
   Genes: GLYMA.10G111700 or GLYMA.12G184300 or GLYMA.11G209300 or GLYMA.03G194800 or GLYMA.04G056700

1415. BENZOATE--COA-LIGASE-RXN
   coenzyme A + ATP + benzoate => diphosphate + AMP + benzoyl-CoA  (cytosol)

1416. RXN-6724
   benzoyl-CoA + benzyl alcohol => coenzyme A + benzylbenzoate  (cytosol)
   Genes: GLYMA.19G242100 or GLYMA.10G159600 or GLYMA.03G244600 or GLYMA.02G001100 or GLYMA.19G242000 or GLYMA.03G244300 or GLYMA.01G152000 or GLYMA.03G244400 or GLYMA.19G241900 or GLYMA.10G000300

1417. RXN-6722
   S-adenosyl-L-methionine + benzoate => S-adenosyl-L-homocysteine + methyl benzoate  (cytosol)
   Genes: GLYMA.16G134400 or GLYMA.16G134600 or GLYMA.16G134700 or GLYMA.06G010700

1418. RXN-13459
   2-oxopent-4-enoate <=> (3Z)-2-oxopent-3-enoate  (cytosol)

1419. RXN-13463
   (2Z)-2-hydroxypenta-2,4-dienoate <=> 2-oxopent-4-enoate  (cytosol)

1420. RXN-7282
   (2E)-2-hydroxypenta-2,4-dienoate <=> 2-oxopent-4-enoate  (cytosol)

1421. 3.7.1.9-RXN
   H2O + (2Z,4E)-2-hydroxy-6-oxohexa-2,4-dienoate => H+ + Formate + 2-oxopent-4-enoate  (cytosol)
   Genes: GLYMA.10G172600 or GLYMA.04G224500

1422. 4-NITROPHENYLPHOSPHATASE-RXN
   H2O + 4-nitrophenyl phosphate => H+ + phosphate + 4-nitrophenol  (cytosol)
   Genes: GLYMA.09G229200 or GLYMA.13G161900 or GLYMA.17G109400 or GLYMA.06G028100 or GLYMA.12G007500 or GLYMA.06G028200

1423. 4.2.1.107-RXN
   (24R,25R)-3alpha;,7alpha;,12alpha;,24-tetrahydroxy-5beta;-cholestanoyl CoA => H2O + (24E)-3alpha;,7alpha;,12alpha;-trihydroxy-5beta;-cholest-24-enoyl-CoA  (cytosol)
   Genes: GLYMA.14G082800 or GLYMA.17G242300

1424. (3R)-3-hydroxybutanoyl-[acyl-carrier-protein] hydratase
   a (R)-3-hydroxybutanoyl-[acp] => H2O + a crotonyl-[acp]  (plastid)
   Genes: GLYMA.15G052500 or GLYMA.08G073900 or GLYMA.08G179900 or GLYMA.05G118800 or GLYMA.05G118900

1425. crotonyl-[acp] reductase
   H+ + NADH + a crotonyl-[acp] => NAD+ + a butyryl-[acp]  (plastid)
   Genes: GLYMA.12G027300 or GLYMA.11G101400 or GLYMA.08G345900 or GLYMA.18G156100

1426. 3-hydroxyoctanoyl-[acyl-carrier-protein] dehydratase
   a (R)-3-hydroxyoctanoyl-[acp] => H2O + a trans oct-2-enoyl-[acp]  (plastid)

1427. trans oct-2-enoyl-[acp] reductase
   H+ + NADH + a trans oct-2-enoyl-[acp] => NAD+ + an octanoyl-[acp]  (plastid)
   Genes: GLYMA.12G027300 or GLYMA.11G101400 or GLYMA.08G345900 or GLYMA.18G156100

1428. 3-hydroxypalmitoyl-[acyl-carrier-protein] dehydratase
   an (R)-3-hydroxypalmitoyl-[acp] => H2O + a trans hexadecenoyl-[acp]  (plastid)

1429. trans hexadecenoyl-[acp] reductase
   H+ + NADH + a trans hexadecenoyl-[acp] => NAD+ + a palmitoyl-[acp]  (plastid)
   Genes: GLYMA.12G027300 or GLYMA.11G101400 or GLYMA.08G345900 or GLYMA.18G156100

1430. RXN-9549
   H2O + a palmitoyl-[acp] => H+ + a holo-[acyl-carrier protein] + Palmitate  (plastid)
   Genes: GLYMA.03G002300

1431. 4.3.1.17-RXN
   L-Serine => pyruvate + ammonium  (cytosol)
   Genes: GLYMA.08G013500 or GLYMA.05G206600

1432. 5.1.1.17-RXN
   isopenicillin N => penicillin N  (cytosol)
   Genes: GLYMA.03G228300 or GLYMA.20G092400 or GLYMA.10G137700 or GLYMA.02G007800 or GLYMA.19G225600

1433. 5.1.1.18-RXN
   L-Serine => D-serine  (cytosol)
   Genes: GLYMA.05G206600 or GLYMA.08G013500

1434. DSERDEAM-RXN
   D-serine => pyruvate + ammonium  (cytosol)
   Genes: GLYMA.05G206600 or GLYMA.08G013500

1435. RXN-15581
   D-serine => H+ + H2O + 2-aminoprop-2-enoate  (cytosol)
   Genes: GLYMA.08G013500 or GLYMA.05G206600

1436. 6PGLUCONOLACT-RXN
   H2O + 6-phospho D-glucono-1,5-lactone => H+ + D-gluconate 6-phosphate  (plastid)
   Genes: GLYMA.06G133500 or GLYMA.02G120200 or GLYMA.14G162000 or GLYMA.14G161800 or GLYMA.01G062000 or GLYMA.04G231600

1437. ACETATE--COA-LIGASE-RXN
   coenzyme A + Acetate + ATP => diphosphate + acetyl-CoA + AMP  (peroxisome)
   Genes: GLYMA.15G135700 or GLYMA.09G029900 or GLYMA.07G242200 or GLYMA.17G031800 or GLYMA.07G242100 or GLYMA.08G115400 or GLYMA.06G208400 or GLYMA.05G155800 or GLYMA.15G207200 or GLYMA.19G107300 or GLYMA.16G044600 or GLYMA.05G157600 or GLYMA.08G113600 or GLYMA.04G144600

1438. ACETYL-COA-ACETYLTRANSFER-RXN
   2 acetyl-CoA <=> coenzyme A + acetoacetyl-CoA  (peroxisome)
   Genes: GLYMA.02G308500 or GLYMA.14G004600 or GLYMA.07G268500 or GLYMA.17G005300

1439. CITSYN-RXN
   H2O + acetyl-CoA + Oxaloacetate => H+ + coenzyme A + Citrate  (peroxisome)
   Genes: GLYMA.08G157700 or GLYMA.08G311200 or GLYMA.02G288500 or GLYMA.18G104400 or GLYMA.14G026400 or GLYMA.15G268500

1440. MALSYN-RXN
   H2O + acetyl-CoA + Glyoxalate => H+ + coenzyme A + L-Malate  (peroxisome)
   Genes: GLYMA.17G128100 or GLYMA.05G045900 or GLYMA.17G128000

1441. MALATE-DEH-RXN
   NAD+ + L-Malate <=> NADH + H+ + Oxaloacetate  (peroxisome)
   Genes: GLYMA.05G026300 or GLYMA.07G113600 or GLYMA.12G159300 or GLYMA.06G231500 or GLYMA.11G043900 or GLYMA.13G104800 or GLYMA.07G185400 or GLYMA.02G005500 or GLYMA.08G063800 or GLYMA.10G006500 or GLYMA.17G100600 or GLYMA.01G197700 or GLYMA.01G197700 or GLYMA.17G100600 or GLYMA.10G006500 or GLYMA.08G063800 or GLYMA.02G005500 or GLYMA.07G185400 or GLYMA.13G104800 or GLYMA.11G043900 or GLYMA.06G231500 or GLYMA.12G159300 or GLYMA.07G113600 or GLYMA.05G026300

1442. ASPAMINOTRANS-RXN
   2-KETOGLUTARATE_x + L-ASPARTATE_x <=> L-Glutamate + Oxaloacetate  (peroxisome)
   Genes: GLYMA.08G138800 or GLYMA.11G238300 or GLYMA.11G238200 or GLYMA.05G181000 or GLYMA.18G019100 or GLYMA.18G177700 or GLYMA.06G082400 or GLYMA.03G037700 or GLYMA.17G216000 or GLYMA.04G080700 or GLYMA.14G111800 or GLYMA.01G131100 or GLYMA.06G275700 or GLYMA.16G203600 or GLYMA.09G152700 or GLYMA.12G129700

1443. GPT
   2-KETOGLUTARATE_x + L-alanine <=> pyruvate + L-Glutamate  (peroxisome)
   Genes: GLYMA.02G038100 or GLYMA.01G026700 or GLYMA.16G013900 or GLYMA.07G045900 or GLYMA.01G027400 or GLYMA.02G037600

1444. GLYCINE-AMINOTRANSFERASE-RXN
   2-KETOGLUTARATE_x + Glycine <=> Glyoxalate + L-Glutamate  (peroxisome)
   Genes: GLYMA.02G038100 or GLYMA.01G026700 or GLYMA.10G122900 or GLYMA.08G302600 or GLYMA.18G116900

1445. ALANINE--GLYOXYLATE-AMINOTRANSFERASE-RXN
   L-alanine + Glyoxalate <=> pyruvate + Glycine  (peroxisome)
   Genes: GLYMA.02G038100 or GLYMA.01G026700 or GLYMA.10G122900 or GLYMA.11G235900 or GLYMA.09G278300 or GLYMA.18G210500 or GLYMA.08G140200 or GLYMA.08G302600 or GLYMA.11G236200 or GLYMA.05G182600 or GLYMA.03G040600 or GLYMA.18G116900 or GLYMA.18G021000 or GLYMA.01G129400

1446. SERINE-GLYOXYLATE-AMINOTRANSFERASE-RXN
   Glyoxalate + L-Serine <=> Glycine + hydroxypyruvate  (peroxisome)
   Genes: GLYMA.10G122900 or GLYMA.08G302600 or GLYMA.18G116900

1447. HYDROXYPYRUVATE-REDUCTASE-RXN
   NADH + H+ + hydroxypyruvate => NAD+ + Glycerate  (peroxisome)
   Genes: GLYMA.07G081800 or GLYMA.04G110700 or GLYMA.07G082100 or GLYMA.03G020000 or GLYMA.03G019900 or GLYMA.07G082000 or GLYMA.10G281400 or GLYMA.08G205000 or GLYMA.20G107800 or GLYMA.07G081900 or GLYMA.07G019900 or GLYMA.18G237800 or GLYMA.09G255200

1448. citrate dehydratase
   citrate <=> H2O + cis-aconitate  (cytosol)
   Genes: GLYMA.03G135100 or GLYMA.20G036700 or GLYMA.19G065100 or GLYMA.01G216100 or GLYMA.01G162800 or GLYMA.14G105300 or GLYMA.12G098900 or GLYMA.12G171900 or GLYMA.13G308700 or GLYMA.11G165500 or GLYMA.06G305700 or GLYMA.12G193800 or GLYMA.01G053900 or GLYMA.11G080600

1449. cis-aconitate hydratase
   H2O + cis-aconitate => D-threo-isocitrate  (cytosol)
   Genes: GLYMA.12G098900 or GLYMA.12G193800 or GLYMA.06G305700 or GLYMA.11G080600 or GLYMA.01G162800 or GLYMA.13G308700 or GLYMA.03G135100 or GLYMA.20G036700 or GLYMA.19G065100 or GLYMA.01G216100 or GLYMA.14G105300 or GLYMA.12G171900 or GLYMA.11G165500 or GLYMA.01G053900

1450. isocitrate dehydrogenase (NADP+)
   NADP+ + D-threo-isocitrate => H+ + NADPH + oxalosuccinate  (cytosol)
   Genes: GLYMA.02G241200 or GLYMA.08G160500 or GLYMA.05G005300 or GLYMA.15G266700 or GLYMA.19G005100 or GLYMA.14G211000

1451. oxalosuccinate decarboxylase
   H+ + oxalosuccinate => CO2 + 2-oxoglutarate  (cytosol)
   Genes: GLYMA.02G241200 or GLYMA.08G160500 or GLYMA.05G005300 or GLYMA.15G266700 or GLYMA.19G005100 or GLYMA.14G211000

1452. THYMINE-DIOXYGENASE-RXN
   oxygen + 2-oxoglutarate + thymine => CO2 + succinate + 5-hydroxymethyluracil  (cytosol)
   Genes: GLYMA.12G006900 or GLYMA.08G339800

1453. ADENYL-KIN-RXN
   ATP + AMP => 2 ADP  (cytosol)
   Genes: GLYMA.01G111700 or GLYMA.09G096800 or GLYMA.13G136000 or GLYMA.16G059400 or GLYMA.10G187200 or GLYMA.16G158000 or GLYMA.03G176800 or GLYMA.02G076000 or GLYMA.10G048200 or GLYMA.19G177500 or GLYMA.15G203100 or GLYMA.05G046100 or GLYMA.06G171800 or GLYMA.09G234300 or GLYMA.16G135800 or GLYMA.05G046300 or GLYMA.19G088000 or GLYMA.02G164900 or GLYMA.20G203300 or GLYMA.17G128300

1454. ADENYL-KIN-RXN
   AMP + ATP => 2 ADP  (mitochondrion)
   Genes: GLYMA.01G111700 or GLYMA.09G096800 or GLYMA.13G136000 or GLYMA.16G059400 or GLYMA.10G187200 or GLYMA.16G158000 or GLYMA.03G176800 or GLYMA.02G076000 or GLYMA.10G048200 or GLYMA.19G177500 or GLYMA.15G203100 or GLYMA.05G046100 or GLYMA.06G171800 or GLYMA.09G234300 or GLYMA.16G135800 or GLYMA.05G046300 or GLYMA.19G088000 or GLYMA.02G164900 or GLYMA.20G203300 or GLYMA.17G128300

1455. ADENYL-KIN-RXN
   AMP + ATP => 2 ADP  (plastid)
   Genes: GLYMA.01G111700 or GLYMA.09G096800 or GLYMA.13G136000 or GLYMA.16G059400 or GLYMA.10G187200 or GLYMA.16G158000 or GLYMA.03G176800 or GLYMA.02G076000 or GLYMA.10G048200 or GLYMA.19G177500 or GLYMA.15G203100 or GLYMA.05G046100 or GLYMA.06G171800 or GLYMA.09G234300 or GLYMA.16G135800 or GLYMA.05G046300 or GLYMA.19G088000 or GLYMA.02G164900 or GLYMA.20G203300 or GLYMA.17G128300

1456. ADP-DEAMINASE-RXN
   H+ + H2O + ADP => ammonium + IDP  (cytosol)
   Genes: GLYMA.01G119500 or GLYMA.03G055900 or GLYMA.13G071100 or GLYMA.18G127300 or GLYMA.13G071000 or GLYMA.12G142700 or GLYMA.08G295700

1457. RXN-14120
   ATP + IDP => ADP + ITP  (cytosol)

1458. RXN0-6382
   H2O + ITP => H+ + diphosphate + IMP  (cytosol)

1459. HYPOXANPRIBOSYLTRAN-RXN
   diphosphate + IMP => 5-phospho-alpha;-D-ribose 1-diphosphate + hypoxanthine  (cytosol)
   Genes: GLYMA.10G220400 or GLYMA.20G171100

1460. NICOTINATEPRIBOSYLTRANS-RXN
   H2O + ATP + 5-phospho-alpha;-D-ribose 1-diphosphate + nicotinate => phosphate + diphosphate + ADP + Nicotinate ribonucleotide  (cytosol)
   Genes: GLYMA.04G168100 or GLYMA.11G054700 or GLYMA.17G172500 or GLYMA.01G187500 or GLYMA.05G094000

1461. NICONUCADENYLYLTRAN-RXN
   H+ + ATP + Nicotinate ribonucleotide => diphosphate + nicotinate adenine dinucleotide  (cytosol)
   Genes: GLYMA.02G300600 or GLYMA.19G097900 or GLYMA.17G150300 or GLYMA.14G013400 or GLYMA.02G300700

1462. NAD-SYNTH-NH3-RXN
   ATP + ammonium + nicotinate adenine dinucleotide => NAD + H+ + diphosphate + AMP  (cytosol)

1463. RXN-8444
   H2O + Nicotinate ribonucleotide => H+ + nicotinate + D-ribofuranose 5-phosphate  (cytosol)

1464. RXN-8442
   H+ + nicotinate + D-ribulose 1-phosphate => phosphate + beta;-D-ribosylnicotinate  (cytosol)

1465. RXN-8443
   ATP + beta;-D-ribosylnicotinate => H+ + ADP + Nicotinate ribonucleotide  (cytosol)

1466. IMP-DEHYDROG-RXN
   NAD + H2O + IMP => H+ + NADH + XMP  (cytosol)
   Genes: GLYMA.08G164100 or GLYMA.15G263100

1467. GMP-SYN-NH3-RXN
   ATP + ammonium + XMP => 2 H+ + diphosphate + GMP + AMP  (cytosol)

1468. XMP-5'-nucleotidase
   H2O + XMP => phosphate + xanthosine  (cytosol)
   Genes: GLYMA.17G250700 or GLYMA.06G031900

1469. IMP 5'-nucleotidase
   H2O + IMP => phosphate + inosine  (cytosol)
   Genes: GLYMA.17G250700 or GLYMA.06G031900

1470. ALDOSE-6-PHOSPHATE-REDUCTASE-NADPH-RXN
   NADP+ + D-sorbitol 6-phosphate => H+ + NADPH + beta;-D-glucose 6-phosphate  (cytosol)
   Genes: GLYMA.11G110200

1471. ALLANTOINASE-RXN
   H2O + S-ALLANTOIN_c => H+ + allantoate  (cytosol)
   Genes: GLYMA.15G073000 or GLYMA.13G240500 or GLYMA.15G072900 or GLYMA.13G240600

1472. ALLANTOATE-DEIMINASE-RXN
   2 H+ + H2O + allantoate => CO2 + ammonium + S-ureidoglycine  (cytosol)
   Genes: GLYMA.09G050800 or GLYMA.15G156900

1473. URUR-RXN
   H2O + S-ureidoglycine => ammonium + S-ureidoglycolate  (cytosol)
   Genes: GLYMA.17G148400 or GLYMA.05G066500

1474. UREIDOGLYCOLATE-HYDROLASE-RXN
   2 H+ + H2O + S-ureidoglycolate => CO2 + 2 ammonium + Glyoxalate  (cytosol)
   Genes: GLYMA.10G184900 or GLYMA.14G120400 or GLYMA.20G205500

1475. ALLANTOICASE-RXN
   H2O + allantoate => urea + S-ureidoglycolate  (cytosol)

1476. alpha;-galactosidase
   H2O + melibiose => beta;-D-glucose + alpha;-D-galactose  (cytosol)

1477. AMP-DEAMINASE-RXN
   H+ + H2O + AMP => ammonium + IMP  (cytosol)
   Genes: GLYMA.12G142700 or GLYMA.18G127300 or GLYMA.01G119500 or GLYMA.13G071100 or GLYMA.03G055900 or GLYMA.08G295700 or GLYMA.13G071000

1478. AMP-5'-nucleotidase
   H2O + AMP => phosphate + adenosine  (cytosol)

1479. AMP_biomass
   diphosphate => ATP + RNA-processing-cost_c  (cytosol) Closed in the default model.

1480. APYRASE-RXN
   2 H2O + ATP => 2 H+ + 2 phosphate + AMP  (cytosol)
   Genes: GLYMA.02G107700 or GLYMA.01G154700 or GLYMA.01G047100 or GLYMA.11G089700 or GLYMA.16G043500 or GLYMA.16G043300 or GLYMA.16G043400

1481. ARGINASE-RXN
   H2O + L-arginine => L-ornithine + Urea  (mitochondrion)
   Genes: GLYMA.01G139300 or GLYMA.01G140200 or GLYMA.03G028000 or GLYMA.17G131300

1482. ORNCARBAMTRANSFER-RXN
   L-ornithine + carbamoyl-phosphate <=> H+ + L-citrulline + phosphate  (mitochondrion)
   Genes: GLYMA.06G030600 or GLYMA.04G030500 or GLYMA.08G206400

1483. Ornithine--oxo-glutarate aminotransferase
   2-oxoglutarate + L-ornithine <=> L-glutamate + L-glutamate-5-semialdehyde  (mitochondrion)

1484. GPT
   2-oxoglutarate + L-alanine <=> L-glutamate + pyruvate  (mitochondrion)
   Genes: GLYMA.02G038100 or GLYMA.01G026700 or GLYMA.16G013900 or GLYMA.07G045900 or GLYMA.01G027400 or GLYMA.02G037600

1485. ASPAMINOTRANS-RXN
   2-oxoglutarate + L-aspartate <=> Oxaloacetate + L-glutamate  (mitochondrion)
   Genes: GLYMA.08G138800 or GLYMA.11G238300 or GLYMA.11G238200 or GLYMA.05G181000 or GLYMA.18G019100 or GLYMA.18G177700 or GLYMA.06G082400 or GLYMA.03G037700 or GLYMA.17G216000 or GLYMA.04G080700 or GLYMA.14G111800 or GLYMA.01G131100 or GLYMA.06G275700 or GLYMA.16G203600 or GLYMA.09G152700 or GLYMA.12G129700

1486. Isoleucine transaminase
   2-oxoglutarate + L-Isoleucine <=> (S)-3-methyl-2-oxopentanoate + L-glutamate  (mitochondrion)
   Genes: GLYMA.10G156700 or GLYMA.03G240100

1487. (S)-3-methyl-2-oxopentanoate dehydrogenase (acylating)
   NAD+ + coenzyme A + (S)-3-methyl-2-oxopentanoate => NADH + CO2 + 2-methylbutanoyl-CoA  (mitochondrion)
   Genes: GLYMA.07G246000 or GLYMA.06G120300 or GLYMA.04G243000 or GLYMA.04G212100 or GLYMA.18G148300 or GLYMA.17G028000

1488. 2-MEBUCOA-ETF-RXN
   H+ + an oxidized electron-transfer flavoprotein + 2-methylbutanoyl-CoA => a reduced electron-transfer flavoprotein + (E)-2-methylcrotonoyl-CoA  (mitochondrion)

1489. Tiglyl-CoA hydratase
   (E)-2-methylcrotonoyl-CoA + H2O => 2-methyl-3-hydroxybutyryl-CoA  (mitochondrion)

1490. 1.1.1.178-RXN
   2-methyl-3-hydroxybutyryl-CoA + NAD+ => H+ + NADH + 2-methylacetoacetyl-CoA  (mitochondrion)

1491. 2-methylacetoacetyl-CoA thiolase
   2-methylacetoacetyl-CoA + coenzyme A => propanoyl-CoA + acetyl-CoA  (mitochondrion)

1492. ACETYL-COA-ACETYLTRANSFER-RXN
   2 acetyl-CoA <=> coenzyme A + ACETOACETYL-COA_m  (mitochondrion)
   Genes: GLYMA.02G308500 or GLYMA.14G004600 or GLYMA.07G268500 or GLYMA.17G005300

1493. ACTCOA_m
   3-KETOBUTYRATE_m + acetyl-CoA <=> ACETOACETYL-COA_m + acetate  (mitochondrion)